One subsystem of m9-EX_ttdca_e:3.19-myristic_acidContext_Model (extrevaro/e-merlin), a genome-scale metabolic model of Pseudomonas putida KT2440: 19 reactions and 31 genes.
The model file names no subsystems; reactions are grouped by the subsystem or pathway that their identifiers have in BiGG, VMH, KEGG or MetaCyc, so a group may be only a fragment of its pathway.

- Choline sulfate + H2O -> Choline C5H14NO + H+ + Sulfate in the cytosol. CHOLINE-SULFATASE-RXN (EC 3.1.6.6), encoded by PP_0077.
- Creatine cytosol + H2O -> Sarcosine C3H7NO2 + Urea CH4N2O in the cytosol. Creatinase, encoded by PP_3667.
- L-Carnitine + NAD+ -> 3 dehydrocarnitine + H+ + NADH in the cytosol. Carnitine 3 dehydrogenase, encoded by PP_0302.
- 3 dehydrocarnitine + Succinyl-CoA -> 3 dehydrocarnitine coenzyme A + Succinate in the cytosol. 3 oxoacid CoA transferase  Succinyl CoA dehydrocarnitine, encoded by PP_3122 and PP_3123.
- CoA + 3 dehydrocarnitine coenzyme A <-> Acetyl-CoA + Glycine betaine coenzyme A in the cytosol. Glycine betaine CoA C acetyltransferase, encoded by PP_0303 or PP_2051 or PP_4636.
- Gamma glutamyl beta Aminopropion aldehyde + H2O + NAD+ <-> Gamma glutamyl gamma beta Aminopropionate + 2 H+ + NADH in the cytosol. Gamma glutamyl beta aminopropionate dehydrogenase, encoded by PP_5278.
- Gamma glutamyl gamma beta Aminopropionate + H2O -> Beta-Alanine + L-Glutamate in the cytosol. Gamma glutamyl beta aminopropionic acid hydrolase, encoded by PP_1842 or PP_2179 or PP_3598 or PP_5298.
- 1,5-Diaminopentane + ATP C10H12N5O13P3 + L-Glutamate -> ADP C10H12N5O10P2 + Gamma glutamyl cadaverine synthase + H+ + Phosphate in the cytosol. Gamma glutamyl cadaverine synthase, encoded by PP_2178 or PP_3148 or PP_4399 or PP_4547 or PP_5183 or PP_5184 or PP_5299.
- Gamma glutamyl cadaverine synthase + H2O + O2 -> Gamma glutamyl delta Aminopentanal + Hydrogen peroxide + Ammonium in the cytosol. Gamma glutamyl cadaverine oxidase, encoded by PP_2448 or PP_3146 or PP_4020 or PP_4548 or PP_5273.
- Gamma glutamyl delta Aminopentanal + H2O + NAD+ <-> Gamma glutamyl gamma delta Aminovalerate acid + 2 H+ + NADH in the cytosol. Gamma glutamyl delta aminovalerate dehydrogenase, encoded by PP_5278.
- Gamma glutamyl gamma delta Aminovalerate acid + H2O -> 5-Aminopentanoate + L-Glutamate in the cytosol. Gamma glutamyl delta amino valeric acid hydrolase, encoded by PP_1842 or PP_2179 or PP_3598 or PP_5298.
- 1 3 Diaminopropane C3H12N2 + ATP C10H12N5O13P3 + L-Glutamate -> ADP C10H12N5O10P2 + Gamma glutamyl diaminopropane + H+ + Phosphate in the cytosol. Gamma glutamyl diaminopropane synthase, encoded by PP_2178 or PP_3148 or PP_4399 or PP_4547 or PP_5183 or PP_5184 or PP_5299.
- ATP C10H12N5O13P3 + L-Glutamate + Spermidine -> ADP C10H12N5O10P2 + Gamma glutamyl spermidine + H+ + Phosphate in the cytosol. Gamma glutamyl spermidine synthase, encoded by PP_3148.
- Gamma glutamyl spermidine + H2O + O2 -> 1 3 Diaminopropane C3H12N2 + Gamma-glutamyl-gamma-butyraldehyde + Hydrogen peroxide in the cytosol. Gamma glutamyl spermidine oxidase, encoded by PP_2448 or PP_3146 or PP_4020 or PP_4548 or PP_5273.
- Gamma-glutamyl-gamma-butyraldehyde + H2O + NAD+ <-> Gamma-glutamyl-gamma aminobutyric acid + 2 H+ + NADH in the cytosol. Gamma glutamyl gamma aminobutyric acid dehydrogenase, encoded by PP_5278.
- ATP C10H12N5O13P3 + 2 H2O + N Methylhydantoin -> N Carbamoylsarcosine + ADP C10H12N5O10P2 + 2 H+ + Phosphate in the cytosol. N methylhydantoinase  ATP hydrolysing, encoded by PP_3514 and PP_3515.
- N Carbamoylsarcosine + 2 H+ + H2O -> CO2 + Ammonium + Sarcosine C3H7NO2 in the cytosol. N carbamoylsarcosine amidohydrolase, encoded by PP_3941.
- Putrescine + Pyruvate -> 4-Aminobutanal + L-Alanine in the cytosol. Putrescine Transaminase  pyruvate, encoded by PP_2180 or PP_5182.
- Betaine aldehyde + H2O + NADP+ -> Glycine betaine + 2 H+ + NADPH in the cytosol. Betaine-aldehyde dehydrogenase (EC 1.2.1.8), encoded by PP_5063.

Genes: PP_3941, PP_0077, PP_3667, PP_0302, PP_1842, PP_2179, PP_3598, PP_5298, PP_5278, PP_2448, PP_3146, PP_4020, PP_4548, PP_5273, PP_2178, PP_3148, PP_4399, PP_4547, PP_5183, PP_5184, PP_5299, PP_0303, PP_2051, PP_4636, PP_3514, PP_3515, PP_3122, PP_3123, PP_2180, PP_5182, PP_5063

Subsystem: Alternate Carbon and Nitrogen source, Amines and Polyamines Metabolism